D-Glutamine and D-Glutamate Metabolism (PW391843)

Organism: Bacteroides massiliensis
Category: Metabolic
Propagated by homology from PW000769

Description
L-Glutamine is transported into the cytoplasm through a glutamine ABC transporter. Once inside, L-glutamine is metabolized with glutaminase to produce an L-glutamic acid. This process can be reversed through a glutamine synthetase resulting in L-glutamine. L-glutamic acid can also be transported into the cytoplasm through various methods: a glutamate/aspartate:H+ symporter GltP, a glutamate:sodium symporter, or a glutamate/aspartate ABC transporter. L-Glutamic acid can proceed to L-glutamate metabolism or it can undergo a reversible reaction through a glutamate racemase resulting in D-glutamic acid. This compound can also be obtained from D-glutamine interacting with a glutaminase. D-Glutamic acid reacts with UDP-N-acetylmuramoyl-L-alanine through an ATP-driven UDP-N-acetylmuramoylalanine-D-glutamate ligase resulting in a UDP-N-acetylmuramoyl-L-alanyl-D-glutamate which is then integrated into peptidoglycan biosynthesis. UDP-N-acetylmuramoyl-L-alanine comes from the amino sugar and nucleotide sugar metabolism product, UDP-N-acetylmuraminate which reacts with L-alanine through an ATP-driven UDP-N-acetylmuramate-L-alanine ligase.